A KEGG organism pathway
Organism: Polynucleobacter sp. KF022 (Prokaryotes > Bacteria > Betaproteobacteria > Polynucleobacter)
Projected from a reference pathway through KEGG orthologs, so not all of it need apply to this organism.
Only part of this genome's gene assignments is listed here.

## Reaction sequence 1 (genes listed for only part of it)
1) Chorismate <=> 4-Hydroxybenzoate. 4-Hydroxybenzoate + Pyruvate <=> Chorismate (R01302, EC 4.1.3.40). Catalysed by chorismate lyase: ubiC (PKF022_12450).
2) 4-Hydroxybenzoate + all-trans-Polyprenyl diphosphate => 4-Hydroxy-3-polyprenylbenzoate. all-trans-Polyprenyl diphosphate + 4-Hydroxybenzoate <=> 4-Hydroxy-3-polyprenylbenzoate + Diphosphate (R05000, EC 2.5.1.39). Catalysed by 4-hydroxybenzoate polyprenyltransferase: ubiA (PKF022_15970).
3) 4-Hydroxy-3-polyprenylbenzoate => 2-Polyprenylphenol. Reaction R04985.
4) 2-Polyprenylphenol => 2-Polyprenyl-6-hydroxyphenol. Reaction R08768.
5) 2-Polyprenyl-6-hydroxyphenol => 2-Polyprenyl-6-methoxyphenol. 2-Polyprenyl-6-hydroxyphenol + S-Adenosyl-L-methionine <=> 2-Polyprenyl-6-methoxyphenol + S-Adenosyl-L-homocysteine (R08769, EC 2.1.1.222). Catalysed by 2-polyprenyl-6-hydroxyphenyl methylase / 3-demethylubiquinone-9 3-methyltransferase: ubiG (PKF022_13770).
6) 2-Polyprenyl-6-methoxyphenol => 2-Methoxy-6-all-trans-polyprenyl-1,4-benzoquinol. Reaction R12658.
7) 2-Methoxy-6-all-trans-polyprenyl-1,4-benzoquinol => 5-Methoxy-2-methyl-3-(all-trans-polyprenyl)benzene-1,4-diol. S-Adenosyl-L-methionine + 2-Methoxy-6-all-trans-polyprenyl-1,4-benzoquinol <=> S-Adenosyl-L-homocysteine + 5-Methoxy-2-methyl-3-(all-trans-polyprenyl)benzene-1,4-diol (R09737, EC 2.1.1.201). Catalysed by demethylmenaquinone methyltransferase / 2-methoxy-6-polyprenyl-1,4-benzoquinol methylase: ubiE (PKF022_16970).
8) 5-Methoxy-2-methyl-3-(all-trans-polyprenyl)benzene-1,4-diol => 3-Demethylubiquinol. Reaction R12067.
9) 3-Demethylubiquinol => Ubiquinol. S-Adenosyl-L-methionine + 3-Demethylubiquinol <=> S-Adenosyl-L-homocysteine + Ubiquinol (R12657, EC 2.1.1.64). Catalysed by 2-polyprenyl-6-hydroxyphenyl methylase / 3-demethylubiquinone-9 3-methyltransferase: ubiG.

## Further reactions
  Demethylmenaquinol => Menaquinol. Demethylmenaquinol + S-Adenosyl-L-methionine <=> Menaquinol + S-Adenosyl-L-homocysteine (R09736, EC 2.1.1.163). Catalysed by demethylmenaquinone methyltransferase / 2-methoxy-6-polyprenyl-1,4-benzoquinol methylase: ubiE.
  2-Polyprenyl-6-methoxy-1,4-benzoquinone + S-Adenosyl-L-methionine <=> 2-Polyprenyl-3-methyl-6-methoxy-1,4-benzoquinone + S-Adenosyl-L-homocysteine (R08774). Catalysed by demethylmenaquinone methyltransferase / 2-methoxy-6-polyprenyl-1,4-benzoquinol methylase: ubiE.

This pathway is Ubiquinone and other terpenoid-quinone biosynthesis - Polynucleobacter sp. KF022.
KEGG pathway polk00130
Class: Metabolism > Metabolism of cofactors and vitamins
